Nitrotoluene degradation - Brucella melitensis bv. 3 Ether
KEGG pathway bmee00633
Organism: Brucella melitensis bv. 3 Ether (Prokaryotes > Bacteria > Alphaproteobacteria > Brucella)
Derived from the reference map by orthology, which does not show that the pathway is active here.
Class: Metabolism > Xenobiotics biodegradation and metabolism

Reactions:
Trinitrotoluene => 4-Hydroxylamino-2,6-dinitrotoluene. Trinitrotoluene + 2 NADPH + 2 H+ <=> 4-Hydroxylamino-2,6-dinitrotoluene + 2 NADP+ + H2O (R08014, EC 1.-.-.-). Catalysed by N-ethylmaleimide reductase: DK62_2553.
Trinitrotoluene => 4-Hydroxylamino-2,6-dinitrotoluene. Trinitrotoluene + 2 NADH + 2 H+ <=> 4-Hydroxylamino-2,6-dinitrotoluene + 2 NAD+ + H2O (R08017, EC 1.-.-.-). Catalysed by N-ethylmaleimide reductase: DK62_2553.
Trinitrotoluene => 2-Hydroxylamino-4,6-dinitrotoluene. Trinitrotoluene + 2 NADH + 2 H+ <=> 2-Hydroxylamino-4,6-dinitrotoluene + 2 NAD+ + H2O (R08042, EC 1.-.-.-). Catalysed by N-ethylmaleimide reductase: DK62_2553.
